Transport reactions in Homo sapiens (part 17 of 21)
Subsystem of blankName (saracardoso/Metabolic_Models), a genome-scale metabolic model of Homo sapiens. It holds 4034 reactions and 586 genes.

3208. Core8 (Mucin O-Glycan) Export
   core 8 [Golgi apparatus] -> core 8 [extracellular]
   Evidence: PMID 25901891 Closed in the default model.

3209. Dst_Antigen (Mucin O-Glycan) Export
   disialyl-T antigen [Golgi apparatus] -> disialyl-T antigen [extracellular]
   Evidence: PMID 25901891

3210. De-Fuc Form of Pa6 (W/O Peptide Linkage) Transport, Lysosome to Extracellular
   de-Fuc form of PA6 (wo peptide linkage) [extracellular] -> de-Fuc form of PA6 (wo peptide linkage) [cytosol]
   Evidence: PMID 25901891 Closed in the default model.

3211. Stn_Antigen (Mucin O-Glycan) Export
   sialyl-Tn antigen [Golgi apparatus] -> sialyl-Tn antigen [extracellular]
   Evidence: PMID 25901891

3212. Transport of F1Alpha, Lysosomal, EC 6.2.1.2
   F1alpha [extracellular] <-> F1alpha [lysosome]

3213. Transport of F1Alpha, Golgi Apparatus
   F1alpha [extracellular] <-> F1alpha [Golgi apparatus]

3214. MAR08259
   F1alpha [Golgi apparatus] -> F1alpha [lysosome] Closed in the default model.

3215. Transport of gncore  1, Golgi Apparatus
   glcnac-alpha-1,4-core 1 [Golgi apparatus] -> glcnac-alpha-1,4-core 1 [cytosol] Closed in the default model.

3216. Extracellular Transport of gncore  1
   glcnac-alpha-1,4-core 1 [cytosol] -> glcnac-alpha-1,4-core 1 [extracellular] Closed in the default model.

3217. Transport of 3-(4-Hydroxyphenyl)Lactate, Mitochondrial
   4-hydroxyphenyllactate [cytosol] + H+ [cytosol] <-> H+ [mitochondria] + 4-hydroxyphenyllactate [mitochondria]

3218. Transport of 3-Hydroxy-Isobutyrate, Mitochondrial
   3-hydroxyisobutyrate [mitochondria] -> 3-hydroxyisobutyrate [cytosol]

3219. Transport of 3-Hydroxy-2-Methylpropanoate, Diffusion, EC 3.1.1.4
   3-hydroxyisobutyrate [cytosol] <-> 3-hydroxyisobutyrate [extracellular]

3220. Transport of 3-Hydroxypropionate, Mitochondrial
   hydracrylate [cytosol] <-> hydracrylate [mitochondria]

3221. Transport of N-Acetyl-L-Glutamate, Mitochondrial, EC 6.2.1.2
   N-acetyl-L-glutamate [cytosol] -> N-acetyl-L-glutamate [mitochondria] Closed in the default model.

3222. Transport of L-Homoserine, Mitochondrial
   homoserine [mitochondria] -> homoserine [cytosol] Closed in the default model.

3223. Transport of Phosphatidyl Glycerol Phosphate, Mitochondrial, EC 6.2.1.2
   PGP-CL pool [mitochondria] -> PGP-CL pool [cytosol] Closed in the default model.

3224. Transport of O-Methylhippurate, Extracellular
   O-methylhippurate [cytosol] -> O-methylhippurate [extracellular]
   Evidence: PMID 4436409 Closed in the default model.

3225. Transport of Prostaglandin E2, Mitochondrial
   prostaglandin E2 [mitochondria] -> prostaglandin E2 [cytosol] Closed in the default model.

3226. Transport of 5Alpha-Cholest-7-En-3Beta-Ol, Endoplasmatic Reticulum
   lathosterol [cytosol] -> lathosterol [endoplasmic reticulum] Closed in the default model.

3227. Transport of Phosphatidylglycerol, Endoplasmatic Reticulum
   PG-CL pool [mitochondria] <-> PG-CL pool [cytosol]

3228. Phosphatidylglycerol Transport, EC 3.1.3.18
   PG-CL pool [extracellular] <-> PG-CL pool [cytosol]
   Evidence: PMID 2164460, 6290284

3229. Phosphatidylglycerol Transport by ABCa3
   ATP [cytosol] + H2O [cytosol] + PG-CL pool [cytosol] -> ADP [cytosol] + H+ [cytosol] + Pi [cytosol] + PG-CL pool [extracellular]
   Genes: ABCA3 Closed in the default model.

3230. Transport of Phosphorylase-Limit Dextrin
   glycogenin G4G4 [cytosol] -> glycogenin G4G4 [extracellular] Closed in the default model.

3231. Transport of 3Alpha, 7Alpha-Dihydroxy-5Beta-Cholestanate, Active Transport
   3alpha,7alpha-dihydroxy-5beta-cholestanate [cytosol] + ATP [cytosol] + H2O [cytosol] -> ADP [cytosol] + H+ [cytosol] + Pi [cytosol] + 3alpha,7alpha-dihydroxy-5beta-cholestanate [extracellular]
   Genes: ABCB11 or ABCC3 or ABCC11
   Evidence: PMID 19498215 Closed in the default model.

3232. Transport of 3Alpha, 7Alpha-Dihydroxy-5Beta-Cholestanate, Sodium Symport
   3alpha,7alpha-dihydroxy-5beta-cholestanate [cytosol] + Na+ [cytosol] <-> Na+ [extracellular] + 3alpha,7alpha-dihydroxy-5beta-cholestanate [extracellular]
   Genes: SLC10A1
   Evidence: PMID 19498215

3233. Transport of 3Alpha, 7Alpha, 12Alpha-Trihydroxy-5Beta-Cholestanoate, Active Transport
   3alpha,7alpha,12alpha-trihydroxy-5beta-cholestanate [cytosol] + ATP [cytosol] + H2O [cytosol] -> ADP [cytosol] + H+ [cytosol] + Pi [cytosol] + 3alpha,7alpha,12alpha-trihydroxy-5beta-cholestanate [extracellular]
   Genes: ABCB11 or ABCC3 or ABCC11
   Evidence: PMID 19498215 Closed in the default model.

3234. Transport of 3Alpha, 7Alpha, 12Alpha-Trihydroxy-5Beta-Cholestanoate, Sodium Symport
   3alpha,7alpha,12alpha-trihydroxy-5beta-cholestanate [cytosol] + Na+ [cytosol] <-> Na+ [extracellular] + 3alpha,7alpha,12alpha-trihydroxy-5beta-cholestanate [extracellular]
   Genes: SLC10A1
   Evidence: PMID 19498215

3235. Transport of 5Beta-Cholestane-3Alpha, 7Alpha, 26-Triol, Active Transport
   5beta-cholestane-3alpha,7alpha,26-triol [cytosol] + ATP [cytosol] + H2O [cytosol] -> ADP [cytosol] + H+ [cytosol] + Pi [cytosol] + 5beta-cholestane-3alpha,7alpha,26-triol [extracellular]
   Genes: ABCB11 or ABCC3 or ABCC11
   Evidence: PMID 19498215 Closed in the default model.

3236. Transport of 5Beta-Cholestane-3Alpha, 7Alpha, 26-Triol, Sodium Symport
   5beta-cholestane-3alpha,7alpha,26-triol [cytosol] + Na+ [cytosol] -> Na+ [extracellular] + 5beta-cholestane-3alpha,7alpha,26-triol [extracellular]
   Genes: SLC10A1
   Evidence: PMID 19498215 Closed in the default model.

3237. Transport of 7-Ketolithocholate, Active Transport
   ATP [cytosol] + H2O [cytosol] + 7-Ketolithocholate [cytosol] -> ADP [cytosol] + H+ [cytosol] + Pi [cytosol] + 7-Ketolithocholate [extracellular]
   Genes: ABCB11 or ABCC3 or ABCC11
   Evidence: PMID 19498215 Closed in the default model.

3238. Transport of 7-Ketolithocholate, Sodium Symport
   Na+ [cytosol] + 7-Ketolithocholate [cytosol] -> Na+ [extracellular] + 7-Ketolithocholate [extracellular]
   Genes: SLC10A1
   Evidence: PMID 19498215 Closed in the default model.

3239. Transport of Glycylleucine by the Apical Pept1 Amino Acid Transporters
   H+ [extracellular] + Glycylleucine [extracellular] -> H+ [cytosol] + Glycylleucine [cytosol]
   Genes: SLC15A1
   Evidence: PMID 7858848, 14965252, 14977407, 10330047

3240. Transport of Phenylpyruvate via Proton Symport
   H+ [extracellular] + phenylpyruvate [extracellular] <-> H+ [cytosol] + phenylpyruvate [cytosol]
   Genes: SLC16A7 or SLC16A3 or SLC16A1
   Evidence: PMID 4418160

3241. Transport of Phenylpyruvate via Proton Symport, Mitochondrial
   H+ [mitochondria] + phenylpyruvate [mitochondria] <-> H+ [cytosol] + phenylpyruvate [cytosol]
   Genes: MPC1 and MPC2
   Evidence: PMID 22883228, 25748677

3242. Transport 3-Methoxy-4-Hydroxymandelate, Extracellular
   vanillylmandelate [cytosol] -> vanillylmandelate [extracellular]
   Evidence: PMID 15317907

3243. Transport of Glyoxylate, Extracellular
   glyoxalate [cytosol] -> glyoxalate [extracellular]
   Evidence: PMID 17055076, 23966945

3244. 2-Methylbutyrylglycine Transport, Mitochondrial
   2-methylbutyrylglycine [mitochondria] -> 2-methylbutyrylglycine [cytosol] Closed in the default model.

3245. 3-Methyl-Crotonyl-Glycine Transport, Mitochondrial
   3-methylcrotonoylglycine [mitochondria] -> 3-methylcrotonoylglycine [cytosol] Closed in the default model.

3246. Isovalerylglycine Transport, Mitochondrial
   isovalerylglycine [mitochondria] -> isovalerylglycine [cytosol]

3247. Transport of N-Acetyl-Tyrosine into Cytosol
   N-Acetyl-Tyrosine [mitochondria] -> N-Acetyl-Tyrosine [cytosol]
   Evidence: PMID 7705801, 2507878, 11005799 Closed in the default model.

3248. Secretion of N-Acetyl-Tyrosine
   N-Acetyl-Tyrosine [cytosol] -> N-Acetyl-Tyrosine [extracellular]
   Evidence: PMID 7705801, 2507878, 11005799 Closed in the default model.

3249. Transport of Succinylacetone
   Succinylacetone [cytosol] -> Succinylacetone [extracellular]

3250. Transport of Acetyl-Vanilalanine
   N-Acetylvanilalanine [mitochondria] -> N-Acetylvanilalanine [cytosol] Closed in the default model.

3251. Secretion of Acetyl-Vanilalanine
   N-Acetylvanilalanine [cytosol] -> N-Acetylvanilalanine [extracellular] Closed in the default model.

3252. Secretion of Vanil-Lactate
   Vanil-Lactate [cytosol] -> Vanil-Lactate [extracellular] Closed in the default model.

3253. Transport of 2-Hydroxy-3-Methyl-Valerate
   2-Hydroxy-3-Methyl-Valerate [cytosol] -> 2-Hydroxy-3-Methyl-Valerate [extracellular] Closed in the default model.

3254. Transport of 2-Hydroxy-Isovalerate
   2-Hydroxy-Isovalerate [cytosol] <-> 2-Hydroxy-Isovalerate [extracellular]

3255. Transport of 2-Methyl-3-Hydroxy-Butyrate, Mitochondrial
   2-Methyl-3-Hydroxy-Butyrate [mitochondria] -> 2-Methyl-3-Hydroxy-Butyrate [cytosol] Closed in the default model.

3256. Transport of 2-Methyl-3-Hydroxy-Butyrate, Extracellular
   2-Methyl-3-Hydroxy-Butyrate [cytosol] -> 2-Methyl-3-Hydroxy-Butyrate [extracellular] Closed in the default model.

3257. Transport of 2-Methyl-3-Oxo-Valerate, Mitochondrial
   2-Methyl-3-Oxo-Valerate [mitochondria] -> 2-Methyl-3-Oxo-Valerate [cytosol]

3258. Transport of 2-Methyl-3-Hydroxy-Valerate
   2-Methyl-3-Hydroxy-Valerate [cytosol] -> 2-Methyl-3-Hydroxy-Valerate [extracellular]

3259. Transport of 3-Hydroxy-3-Methyl-Glutarate
   3-Hydroxy-3-Methyl-Glutarate [cytosol] -> 3-Hydroxy-3-Methyl-Glutarate [extracellular]

3260. Transport of 3-Methyl-Glutaconate, Mitochondrial
   3-Methyl-Glutaconate [mitochondria] -> 3-Methyl-Glutaconate [cytosol] Closed in the default model.

3261. Transport of 3-Methyl-Glutaconate, Extracellular
   3-Methyl-Glutaconate [cytosol] -> 3-Methyl-Glutaconate [extracellular] Closed in the default model.

3262. Transport of 3-Methyl-Glutarate
   3-Methyl-Glutarate [cytosol] -> 3-Methyl-Glutarate [extracellular] Closed in the default model.

3263. Transport of Propionyl-Glycine, Mitochondrial
   Propionyl-Glycine [mitochondria] -> Propionyl-Glycine [cytosol] Closed in the default model.

3264. Transport of Propionyl-Glycine, Extracellular
   Propionyl-Glycine [cytosol] -> Propionyl-Glycine [extracellular] Closed in the default model.

3265. Transport of Mevalonate-Lactone
   Mevalonate-Lactone [cytosol] -> Mevalonate-Lactone [extracellular]
   Evidence: PMID 11522061 Closed in the default model.

3266. Transport of Tiglylglycine, Mitochondrial
   Tiglyl Glycine [mitochondria] -> Tiglyl Glycine [cytosol] Closed in the default model.

3267. Transport of Tiglylglycine, Extracellular
   Tiglyl Glycine [cytosol] -> Tiglyl Glycine [extracellular] Closed in the default model.

3268. Transport of 3-Hydroxy-Glutarate, Mitochondrial
   3-Hydroxy-Glutarate [mitochondria] -> 3-Hydroxy-Glutarate [cytosol]
   Evidence: PMID 16573641, 18348873, 16111821

3269. Transport of 3-Hydroxy-Glutarate, Extracellular
   3-Hydroxy-Glutarate [cytosol] -> 3-Hydroxy-Glutarate [extracellular]
   Evidence: PMID 16573641, 18348873, 16111821 Closed in the default model.

3270. Transport of Glutaconate, Mitochondrial
   Glutaconate [mitochondria] -> Glutaconate [cytosol]
   Evidence: PMID 15922108 Closed in the default model.

3271. Transport of Glutaconate, Extracellular
   Glutaconate [cytosol] -> Glutaconate [extracellular]
   Evidence: PMID 15922108 Closed in the default model.

3272. Transport of 3-Hydroxy-Isovalerate, Mitochondrial
   3-Hydroxyisovaleric Acid [mitochondria] -> 3-Hydroxyisovaleric Acid [cytosol]
   Evidence: PMID 4684367, 7116632 Closed in the default model.

3273. Transport of 3-Hydroxy-Isovalerate, Extracellular
   3-Hydroxyisovaleric Acid [cytosol] -> 3-Hydroxyisovaleric Acid [extracellular]
   Evidence: PMID 4684367, 7116632 Closed in the default model.

3274. Transport of 3-Hydroxy-Adipate, Peroxisomal
   3-Hydroxy-Adipate [peroxisome] -> 3-Hydroxy-Adipate [cytosol]
   Evidence: PMID 2739576 Closed in the default model.

3275. Transport of 3-Hydroxy-Adipate, Extracellular
   3-Hydroxy-Adipate [cytosol] -> 3-Hydroxy-Adipate [extracellular]
   Evidence: PMID 2739576 Closed in the default model.

3276. Transportof 3-Hydroxy-Sebacic Acid, Peroxisomal
   3-Hydroxy-Sebacic Acid [peroxisome] -> 3-Hydroxy-Sebacic Acid [cytosol]
   Evidence: PMID 8295400, 14708889, 1444166 Closed in the default model.

3277. Transport of 3-Hydroxy-Sebacic Acid, Extracellular, EC 2.3.1.1
   3-Hydroxy-Sebacic Acid [cytosol] -> 3-Hydroxy-Sebacic Acid [extracellular]
   Evidence: PMID 8295400, 14708889, 1444166 Closed in the default model.

3278. Transport of 3-Hydoxy-Suberic Acid, Peroxisomal
   3-Hydoxy-Suberic Acid [peroxisome] -> 3-Hydoxy-Suberic Acid [cytosol]
   Evidence: PMID 2001377 Closed in the default model.

3279. Transport of 3-Hydoxy-Suberic Acid, Extracellular
   3-Hydoxy-Suberic Acid [cytosol] -> 3-Hydoxy-Suberic Acid [extracellular]
   Evidence: PMID 2001377 Closed in the default model.

3280. Transport of 5-Hydroxy-Hexanoate, Extracellular, EC 2.6.1.2
   5-Hydroxyhexanoic Acid [cytosol] -> 5-Hydroxyhexanoic Acid [extracellular]
   Evidence: PMID 8371066 Closed in the default model.

3281. Transport of 7-Hydroxy-Octanoate, Extracellular
   7-Hydroxy-Octanoate [cytosol] -> 7-Hydroxy-Octanoate [extracellular]
   Evidence: PMID 8799296, 2094705 Closed in the default model.

3282. Transport of Ethylmalonic Acid
   Ethylmalonic Acid [cytosol] -> Ethylmalonic Acid [extracellular]
   Evidence: PMID 500826, 8283379, 22133302, 8725270 Closed in the default model.

3283. Transport of Hexanoyl-Glycine
   Hexanoyl-Glycine [cytosol] -> Hexanoyl-Glycine [extracellular]
   Evidence: PMID 500826, 8283379, 22133302, 8725270 Closed in the default model.

3284. Transport of Methyl-Succinate
   Methyl-Succinate [cytosol] -> Methyl-Succinate [extracellular]
   Evidence: PMID 8799296, 2094705 Closed in the default model.

3285. Transport of Suberyl-Glycine
   Suberyl-Glycine [cytosol] -> Suberyl-Glycine [extracellular]
   Evidence: PMID 2775902, 947635 Closed in the default model.

3286. Transport of 4-Hydroxy-Butyrate, Mitochondrial
   4-Hydroxy-Butyrate [mitochondria] -> 4-Hydroxy-Butyrate [cytosol]
   Evidence: PMID 9553943, 3126356

3287. Transport of 4-Hydroxy-Butyrate, Extracellular
   4-Hydroxy-Butyrate [cytosol] -> 4-Hydroxy-Butyrate [extracellular]
   Evidence: PMID 9553943, 3126356

3288. 1-Alkyl 2-Acylglycerol 3-Phosphocholine Transport, EC 3.6.3.44, 3.6.3.1
   1-alkyl-2-lysoglycerol-3-phosphocholine [cytosol] + ATP [cytosol] + H2O [cytosol] -> 1-alkyl-2-lysoglycerol-3-phosphocholine [extracellular] + ADP [cytosol] + H+ [cytosol] + Pi [cytosol]
   Genes: ABCB4 or ATP8B1 or ATP8B2 or ABCA1 or ATP10A
   Evidence: PMID 9070263, 11355874, 25947375 Closed in the default model.

3289. Transport of 1-Alkyl 2-Acteylglycerol 3-Phosphocholine, EC 3.6.3.44, 3.6.3.1
   2-acetyl-1-alkyl-sn-glycero-3-phosphocholine [cytosol] + ATP [cytosol] + H2O [cytosol] -> 2-acetyl-1-alkyl-sn-glycero-3-phosphocholine [extracellular] + ADP [cytosol] + H+ [cytosol] + Pi [cytosol]
   Genes: ABCB4 or ATP8B1 or ATP8B2 or ABCA1 or ATP10A
   Evidence: PMID 9070263, 11355874, 25947375 Closed in the default model.

3290. Transport of Sphingomyeline
   SM pool [cytosol] -> SM pool [extracellular]

3291. Extracellular Transport of Digalactosylceramidesulfate, Active Transport, EC 3.6.3.44
   ATP [cytosol] + digalactosylceramidesulfate [cytosol] + H2O [cytosol] -> ADP [cytosol] + digalactosylceramidesulfate [extracellular] + H+ [cytosol] + Pi [cytosol]
   Genes: ABCB1 or ABCC1 Closed in the default model.

3292. Extracellular Transport of Sphingomyeline, Active Transport, EC 3.6.3.44
   ATP [cytosol] + H2O [cytosol] + SM pool [cytosol] -> ADP [cytosol] + H+ [cytosol] + Pi [cytosol] + SM pool [extracellular]
   Genes: ABCB1 or ABCC1 Closed in the default model.

3293. Transport of 2-Hydroxy-Glutarate, Extracellular
   2-Hydroxy-Glutarate [cytosol] -> 2-Hydroxy-Glutarate [extracellular]
   Evidence: PMID 16573641 Closed in the default model.

3294. Transport of Glutarate, Extracellular
   Glutarate [cytosol] -> Glutarate [extracellular] Closed in the default model.

3295. Transport of 7Z, 10Z-Hexadecadienoic Acid into Cytosol
   7Z,10Z-Hexadecadienoic Acid [mitochondria] + H+ [inner mitochondria] -> H+ [mitochondria] + 7Z,10Z-Hexadecadienoic Acid [cytosol]
   Genes: UCP1
   Evidence: PMID 20388489, 18628202, 11446442, 10428973

3296. Transport of 7Z, 10Z-Hexadecadienoic Acid into Extracellular Space
   ATP [cytosol] + H2O [cytosol] + 7Z,10Z-Hexadecadienoic Acid [cytosol] -> ADP [cytosol] + H+ [cytosol] + Pi [cytosol] + 7Z,10Z-Hexadecadienoic Acid [extracellular]
   Evidence: PMID 24653705, 9831619, 5555776, 23104810

3297. Transport of 7, 10, 13-Hexadecatrienoic Acid into Cytosol
   (Z,Z,Z)-7,10,13-Hexadecatrienoic Acid [mitochondria] + H+ [inner mitochondria] -> H+ [mitochondria] + (Z,Z,Z)-7,10,13-Hexadecatrienoic Acid [cytosol]
   Genes: UCP1
   Evidence: PMID 20388489, 18628202, 11446442, 10428973

3298. Transport of 7, 10, 13-Hexadecatrienoic Acid into Extracellular Space
   ATP [cytosol] + H2O [cytosol] + (Z,Z,Z)-7,10,13-Hexadecatrienoic Acid [cytosol] -> ADP [cytosol] + H+ [cytosol] + Pi [cytosol] + (Z,Z,Z)-7,10,13-Hexadecatrienoic Acid [extracellular]
   Evidence: PMID 24653705, 9831619, 5555776, 23104810

3299. Transport of Trans-Delta-2-Heptadecanoic Acid, Mitochondrial
   Trans-Delta-2-Heptadecanoic Acid [mitochondria] + H+ [inner mitochondria] -> H+ [mitochondria] + Trans-Delta-2-Heptadecanoic Acid [cytosol]
   Genes: UCP1
   Evidence: PMID 20388489, 18628202, 11446442, 10428973

3300. Transport of Trans-Delta-2-Heptadecanoic Acid, Extracellular
   ATP [cytosol] + H2O [cytosol] + Trans-Delta-2-Heptadecanoic Acid [cytosol] -> ADP [cytosol] + H+ [cytosol] + Pi [cytosol] + Trans-Delta-2-Heptadecanoic Acid [extracellular]
   Evidence: PMID 24653705, 9831619, 5555776, 23104810

3301. Transport of Trans, Cis, Cis-2, 11, 14-Eicosatrienoic Acid
   ATP [cytosol] + H2O [cytosol] + Trans,Cis,Cis-2,11,14-Eicosatrienoic Acid [cytosol] -> ADP [cytosol] + H+ [cytosol] + Pi [cytosol] + Trans,Cis,Cis-2,11,14-Eicosatrienoic Acid [extracellular] Closed in the default model.

3302. Transport of 5, 8, 11, 14, 17-Eicosapentenoic Acid, Mitochondrial
   5,8,11,14,17-Eicosapentenoic Acid [mitochondria] + H+ [inner mitochondria] -> H+ [mitochondria] + 5,8,11,14,17-Eicosapentenoic Acid [cytosol]
   Genes: UCP1
   Evidence: PMID 20388489, 18628202, 11446442, 10428973

3303. Transport of 5, 8, 11, 14, 17-Eicosapentenoic Acid, Extracellular Space
   ATP [cytosol] + H2O [cytosol] + 5,8,11,14,17-Eicosapentenoic Acid [cytosol] -> ADP [cytosol] + H+ [cytosol] + Pi [cytosol] + 5,8,11,14,17-Eicosapentenoic Acid [extracellular]
   Evidence: PMID 24653705, 9831619, 5555776, 23104810

3304. Transport of Androst-4-Ene-3, 17-Dione, Extracellular
   4-androstene-3,17-dione [cytosol] + ATP [cytosol] + H2O [cytosol] -> ADP [cytosol] + H+ [cytosol] + Pi [cytosol] + 4-androstene-3,17-dione [extracellular]
   Genes: ABCB1
   Evidence: PMID 15290871

3305. Transport of 5Alpha-Androstane-3Alpha, 17Beta-Diol, Extracellular
   5alpha-androstane-3alpha,17beta-diol [cytosol] + ATP [cytosol] + H2O [cytosol] -> ADP [cytosol] + H+ [cytosol] + Pi [cytosol] + 5alpha-androstane-3alpha,17beta-diol [extracellular]
   Genes: ABCB1
   Evidence: PMID 15290871

3306. Transport of 2-Hydroxyestradiol-17Beta, Extracellular
   2-hydroxyestradiol-17beta [cytosol] + ATP [cytosol] + H2O [cytosol] -> ADP [cytosol] + H+ [cytosol] + Pi [cytosol] + 2-hydroxyestradiol-17beta [extracellular]
   Genes: ABCB1
   Evidence: PMID 15290871

3307. Transport of 2-Methoxyestrone, Extracellular
   2-methoxyestrone [cytosol] + ATP [cytosol] + H2O [cytosol] -> ADP [cytosol] + H+ [cytosol] + Pi [cytosol] + 2-methoxyestrone [extracellular]
   Genes: ABCB1
   Evidence: PMID 15290871

3308. Transport of 2-Methoxyestradiol-17Beta, Extracellular
   2-methoxyestradiol-17beta [cytosol] + ATP [cytosol] + H2O [cytosol] -> ADP [cytosol] + H+ [cytosol] + Pi [cytosol] + 2-methoxyestradiol-17beta [extracellular]
   Genes: ABCB1
   Evidence: PMID 15290871

3309. Transport of 21-Hydroxyallopregnanolone, Extracellular
   21-hydroxyallopregnanolone [cytosol] + ATP [cytosol] + H2O [cytosol] -> ADP [cytosol] + H+ [cytosol] + Pi [cytosol] + 21-hydroxyallopregnanolone [extracellular]
   Genes: ABCB1
   Evidence: PMID 15290871

3310. Transport of 11-Deoxycortisol, Extracellular
   11-deoxycortisol [cytosol] + ATP [cytosol] + H2O [cytosol] -> ADP [cytosol] + H+ [cytosol] + Pi [cytosol] + 11-deoxycortisol [extracellular]
   Genes: ABCB1
   Evidence: PMID 15290871

3311. Transport of 11-Deoxycorticosterone, Extracellular
   11-deoxycorticosterone [cytosol] + ATP [cytosol] + H2O [cytosol] -> ADP [cytosol] + H+ [cytosol] + Pi [cytosol] + 11-deoxycorticosterone [extracellular]
   Genes: ABCB1
   Evidence: PMID 15290871

3312. Transport of Pregnenolone, Extracellular
   ATP [cytosol] + H2O [cytosol] + pregnenolone [cytosol] -> ADP [cytosol] + H+ [cytosol] + Pi [cytosol] + pregnenolone [extracellular]
   Genes: ABCB1
   Evidence: PMID 15290871

3313. Transport of Allopregnanolone, Extracellular
   allopregnanolone [cytosol] + ATP [cytosol] + H2O [cytosol] -> ADP [cytosol] + H+ [cytosol] + Pi [cytosol] + allopregnanolone [extracellular]
   Genes: ABCB1
   Evidence: PMID 15290871

3314. Transport of 17Alpha-Hydroxyprogesterone, Extracellular
   17alpha-hydroxyprogesterone [cytosol] + ATP [cytosol] + H2O [cytosol] -> ADP [cytosol] + H+ [cytosol] + Pi [cytosol] + 17alpha-hydroxyprogesterone [extracellular]
   Genes: ABCB1
   Evidence: PMID 15290871

3315. Transport of 17Alpha-Hydroxypregnenolone, Extracellular
   17alpha-hydroxypregnenolone [cytosol] + ATP [cytosol] + H2O [cytosol] -> ADP [cytosol] + H+ [cytosol] + Pi [cytosol] + 17alpha-hydroxypregnenolone [extracellular]
   Genes: ABCB1
   Evidence: PMID 15290871

3316. Transport of 5Alpha-Pregnane-3, 20-Dione, Extracellular
   5alpha-pregnane-3,20-dione [cytosol] + ATP [cytosol] + H2O [cytosol] -> ADP [cytosol] + H+ [cytosol] + Pi [cytosol] + 5alpha-pregnane-3,20-dione [extracellular]
   Genes: ABCB1
   Evidence: PMID 15290871

3317. Transport of Pregnenolone Sulfate, Extracellular
   ATP [cytosol] + H2O [cytosol] + pregnenolone sulfate [cytosol] -> ADP [cytosol] + H+ [cytosol] + Pi [cytosol] + pregnenolone sulfate [extracellular]
   Genes: ABCB1
   Evidence: PMID 15290871

3318. Transport of 17Alpha-Hydroxypregnenolone Sulfate, Extracellular
   17alpha-hydroxypregnenolone sulfate [cytosol] + ATP [cytosol] + H2O [cytosol] -> ADP [cytosol] + H+ [cytosol] + Pi [cytosol] + 17alpha-hydroxypregnenolone sulfate [extracellular]
   Genes: ABCB1
   Evidence: PMID 15290871

3319. Transport (ATP-Dependent) into Extracellular Space, EC 3.6.3.44
   4-hydroxy-2-nonenal [cytosol] + ATP [cytosol] + H2O [cytosol] -> ADP [cytosol] + H+ [cytosol] + Pi [cytosol] + 4-hydroxy-2-nonenal [extracellular]
   Genes: ABCC1
   Evidence: PMID 17121932

3320. Transport by Glut-5 Transporter into Extracellular Space
   D-glucarate [extracellular] -> D-glucarate [cytosol]
   Genes: SLC2A5
   Evidence: PMID 23084044 Closed in the default model.

3321. 2-Hydroxyphenylacetate Proton Symport, Cytosol, EC 3.6.3.44
   2-hydroxyphenylacetate [cytosol] + H+ [cytosol] <-> H+ [extracellular] + 2-hydroxyphenylacetate [extracellular]
   Genes: SLC16A1
   Evidence: PMID 15686408

3322. N (8)-Acetylspermidinium Transport, Cytosol
   N8-acetylspermidine [cytosol] <-> N8-acetylspermidine [extracellular]
   Genes: SLC22A1
   Evidence: PMID 23851697

3323. Facilitated Diffusion Through Uniport Oct1 into Extracellular Space, EC 3.6.3.44
   N-methylhistamine [cytosol] -> N-methylhistamine [extracellular]
   Genes: SLC22A3
   Evidence: PMID 12883891, 16648665 Closed in the default model.

3324. Facilitated Diffusion Through Uniport Oct2 into Extracellular Space
   N-methylsalsolinol [cytosol] -> N-methylsalsolinol [extracellular]
   Genes: SLC22A2
   Evidence: PMID 17460754 Closed in the default model.

3325. Facilitated Diffusion Through Uniport Oct2 into Extracellular Space, EC 3.6.3.44
   salsolinol [cytosol] <-> salsolinol [extracellular]
   Genes: SLC22A2
   Evidence: PMID 17460754

3326. Transport by Monocarboxylate Transporter-2 into Extracellular Space
   H+ [extracellular] + 2-oxobutyrate [extracellular] <-> 2-oxobutyrate [cytosol] + H+ [cytosol]
   Genes: SLC16A7
   Evidence: PMID 9786900, 17502341

3327. MAR05348
   2-oxobutyrate [cytosol] + H+ [cytosol] -> 2-oxobutyrate [mitochondria] + H+ [mitochondria]
   Genes: SLC16A8 or SLC16A6 or SLC16A7 or SLC16A3 or SLC16A1 or SLC16A4 or SLC16A5
   Evidence: PMID 12107270, 12739169, 12829793, 17245649, 18375207, 8476015, 8557697, 9786900

3328. MAR05349
   2-oxobutyrate [mitochondria] + H+ [inner mitochondria] -> 2-oxobutyrate [cytosol] + H+ [mitochondria]
   Genes: SLC16A8 or SLC16A6 or SLC16A7 or SLC16A3 or SLC16A1 or SLC16A4 or SLC16A5
   Evidence: PMID 17603022, 6240978, 7876265 Closed in the default model.

3329. Transport by ABCg2 into Extracellular Space, EC 3.6.3.44
   ATP [cytosol] + H2O [cytosol] + protoporphyrin [cytosol] -> ADP [cytosol] + H+ [cytosol] + Pi [cytosol] + protoporphyrin [extracellular]
   Genes: ABCG2
   Evidence: PMID 20705604

3330. Tyraminium Proton Symport, Cytosol, EC 3.6.3.44
   H+ [cytosol] + tyramine [cytosol] <-> H+ [extracellular] + tyramine [extracellular]
   Genes: SLC29A4
   Evidence: PMID 16099839

3331. Tryptaminium Transport, Cytosol
   H+ [cytosol] + tryptamine [cytosol] -> H+ [extracellular] + tryptamine [extracellular]
   Genes: SLC29A4
   Evidence: PMID 16099839, 22396231 Closed in the default model.

3332. Transport by Pmat Transporter into Extracellular Space, EC 3.6.3.44
   H+ [cytosol] + N-methylsalsolinol [cytosol] -> H+ [extracellular] + N-methylsalsolinol [extracellular]
   Genes: SLC29A4
   Evidence: PMID 26376205 Closed in the default model.

3333. Transport in via Sodium Symport into Extracellular Space
   Na+ [extracellular] + selenomethionine [extracellular] -> Na+ [cytosol] + selenomethionine [cytosol]
   Genes: (CLTRN and SLC6A19) or (ACE2 and SLC6A19) or SLC38A1 or SLC38A2 or SLC22A5 or SLC6A14
   Evidence: PMID 2723818 Closed in the default model.

3334. Assumed Passive Diffusion into Extracellular Space
   selenomethionine [extracellular] <-> selenomethionine [cytosol]

3335. Transport (ATP-Dependent) into Extracellular Space
   5(S)-HEPE [cytosol] + ATP [cytosol] + H2O [cytosol] -> ADP [cytosol] + H+ [cytosol] + Pi [cytosol] + 5(S)-HEPE [extracellular]
   Genes: ABCC1 or ABCC4
   Evidence: PMID 18353444, 23945567

3336. Transport (ATP-Dependent) into Extracellular Space, EC 3.6.3.44
   5,15-DiHETE [cytosol] + ATP [cytosol] + H2O [cytosol] -> ADP [cytosol] + H+ [cytosol] + Pi [cytosol] + 5,15-DiHETE [extracellular]
   Genes: ABCC1 or ABCC4
   Evidence: PMID 18353444, 23945567

3337. Transport (ATP-Dependent) into Extracellular Space
   15-deoxy-prostaglandin J2 [cytosol] + ATP [cytosol] + H2O [cytosol] -> ADP [cytosol] + H+ [cytosol] + Pi [cytosol] + 15-deoxy-prostaglandin J2 [extracellular]
   Genes: ABCC1 or ABCC4
   Evidence: PMID 12835412, 18353444 Closed in the default model.

3338. Transport (ATP-Dependent) into Extracellular Space, EC 3.6.3.44
   11-dehydro-thromboxane B2 [cytosol] + ATP [cytosol] + H2O [cytosol] -> ADP [cytosol] + H+ [cytosol] + Pi [cytosol] + 11-dehydro-thromboxane B2 [extracellular]
   Genes: ABCC1 or ABCC4
   Evidence: PMID 12835412, 18353444

3339. Transport by Ent1/Ent2 into Extracellular Space
   quinonoid dihydrobiopterin [extracellular] <-> quinonoid dihydrobiopterin [cytosol]
   Genes: SLC29A1 or SLC29A2
   Evidence: PMID 20956085

3340. Export Mediated by ATP Binding Cassette (ABC) Transporters, EC 3.6.3.44
   ATP [cytosol] + H2O [cytosol] + sphingosine-1-phosphate [cytosol] -> ADP [cytosol] + H+ [cytosol] + Pi [cytosol] + sphingosine-1-phosphate [extracellular]
   Genes: ABCC1 or ABCA1 Closed in the default model.

3341. Tyraminium Transport, Cytosol, EC 3.6.3.44
   tyramine [cytosol] -> tyramine [extracellular]
   Genes: SLC22A2 or SLC22A3 or SLC22A1
   Evidence: PMID 16722235 Closed in the default model.

3342. Facilitated Diffusion Through Uniport Octs Transporters into Extracellular Space
   1,3-diaminopropane [cytosol] <-> 1,3-diaminopropane [extracellular]
   Genes: SLC22A2 or SLC22A3 or SLC22A1
   Evidence: PMID 23458604, 21128598

3343. (3, 4-Dihydroxyphenyl)Acetate (Dopac) Transport, Cytosol
   3,4-dihydroxyphenylacetate [cytosol] <-> 3,4-dihydroxyphenylacetate [extracellular]
   Genes: SLC22A8 or SLC22A6
   Evidence: PMID 14737013

3344. 3, 4-Dihydroxymandelate Transport, Cytosol
   3,4-dihydroxymandelate [cytosol] <-> 3,4-dihydroxymandelate [extracellular]
   Genes: SLC22A8 or SLC22A6
   Evidence: PMID 14737013

3345. 5-Methoxytryptophol Transport, Cytosol
   5-methoxytryptophol [cytosol] <-> 5-methoxytryptophol [extracellular]
   Genes: SLC22A8 or SLC22A6
   Evidence: PMID 14737013

3346. Transport of Isobutyrylglycine into Cytosol
   isobutyrylglycine [mitochondria] -> isobutyrylglycine [cytosol]
   Evidence: PMID 20836999 Closed in the default model.

3347. Transport of Isobutyrylglycine into Extracellular Space, EC 3.1.2.2
   isobutyrylglycine [cytosol] -> isobutyrylglycine [extracellular]
   Evidence: PMID 20836999 Closed in the default model.

3348. Transport of N-Acetyl-L-Cysteine into Cytosol
   N-acetyl-L-cysteine [mitochondria] <-> N-acetyl-L-cysteine [cytosol]

3349. Transport of N-Acetyl-L-Cysteine into Extracellular Space
   N-acetyl-L-cysteine [cytosol] <-> N-acetyl-L-cysteine [extracellular]

3350. Transport of Trans-4-Coumarate, Mitochondrial
   4-coumarate [mitochondria] <-> 4-coumarate [cytosol]

3351. Transport of 4-Hydroxybenzoate, Extracellular Space
   4-hydroxybenzoate [cytosol] -> 4-hydroxybenzoate [extracellular]

3352. Transport of Succinic Semialdehyde, Mitochondrial
   succinate semialdehyde [mitochondria] -> succinate semialdehyde [cytosol] Closed in the default model.

3353. Transport of Succinic Semialdehyde, Extracellular Space, EC 3.1.2.2
   succinate semialdehyde [cytosol] -> succinate semialdehyde [extracellular] Closed in the default model.

3354. Transport of 15(R)-HEPE, Endoplasmatic Reticulum, Active Transport
   15(R)-HEPE [endoplasmic reticulum] + ATP [endoplasmic reticulum] + H2O [endoplasmic reticulum] -> 15(R)-HEPE [cytosol] + ADP [endoplasmic reticulum] + H+ [endoplasmic reticulum] + Pi [endoplasmic reticulum]
   Evidence: PMID 24653705, 9831619, 5555776, 23104810 Closed in the default model.

3355. Transport of 15(R)-HEPE, Extracellular Space, Active Transport, EC 3.1.2.2
   15(R)-HEPE [cytosol] + ATP [cytosol] + H2O [cytosol] -> ADP [cytosol] + H+ [cytosol] + Pi [cytosol] + 15(R)-HEPE [extracellular]
   Evidence: PMID 24653705, 9831619, 5555776, 23104810

3356. Transport of Succinic Semialdehyde, Mitochondrial
   ecgonine-methyl ester [endoplasmic reticulum] <-> ecgonine-methyl ester [cytosol]

3357. Transport of Succinic Semialdehyde, Extracellular Space
   ecgonine-methyl ester [cytosol] <-> ecgonine-methyl ester [extracellular]

3358. Transport of 12 Hydroxy Arachidonic Acid, Endoplasmatic Reticulum, Active Transport
   12-hydroxy-arachidonate [endoplasmic reticulum] + ATP [endoplasmic reticulum] + H2O [endoplasmic reticulum] -> ADP [endoplasmic reticulum] + H+ [endoplasmic reticulum] + Pi [endoplasmic reticulum] + 12-hydroxy-arachidonate [cytosol]
   Evidence: PMID 9831619, 5555776, 23104810

3359. Transport of 12 Hydroxy Arachidonic Acid, Extracellular Space, Active Transport
   ATP [cytosol] + H2O [cytosol] + 12-hydroxy-arachidonate [cytosol] -> ADP [cytosol] + H+ [cytosol] + Pi [cytosol] + 12-hydroxy-arachidonate [extracellular]
   Evidence: PMID 9831619, 5555776, 23104810

3360. Transport of 18 Hydroxy Arachidonic Acid, Endoplasmatic Reticulum, Active Transport
   18-hydroxy-arachidonate [endoplasmic reticulum] + ATP [endoplasmic reticulum] + H2O [endoplasmic reticulum] -> ADP [endoplasmic reticulum] + H+ [endoplasmic reticulum] + Pi [endoplasmic reticulum] + 18-hydroxy-arachidonate [cytosol]
   Evidence: PMID 9831619, 5555776, 23104810

3361. Transport of 18 Hydroxy Arachidonic Acid, Extracellular Space, Active Transport
   ATP [cytosol] + H2O [cytosol] + 18-hydroxy-arachidonate [cytosol] -> ADP [cytosol] + H+ [cytosol] + Pi [cytosol] + 18-hydroxy-arachidonate [extracellular]
   Evidence: PMID 9831619, 5555776, 23104810

3362. Transport of Squalene, Endoplasmatic Reticulum, within Chylomicron
   squalene [endoplasmic reticulum] -> squalene [cytosol]
   Evidence: PMID 10998465 Closed in the default model.

3363. Transport of Squalene, Extracellular Space, within Chylomicron
   squalene [cytosol] -> squalene [extracellular]
   Evidence: PMID 10998465

3364. Transport of 5-Guanidino-2-Oxopentanoic Acid, Peroxisomal
   5-guanidino-2-oxopentanoate [peroxisome] <-> 5-guanidino-2-oxopentanoate [cytosol]

3365. Transport of 5-Guanidino-2-Oxopentanoic Acid, Extracellular
   5-guanidino-2-oxopentanoate [cytosol] <-> 5-guanidino-2-oxopentanoate [extracellular]

3366. Transport of 3Beta-Hydroxyandrost-5-En-17-One
   ATP [cytosol] + dehydroepiandrosterone [cytosol] + H2O [cytosol] -> ADP [cytosol] + H+ [cytosol] + Pi [cytosol] + dehydroepiandrosterone [extracellular]
   Evidence: PMID 15448171

3367. Transport of 16Alpha-Hydroxydehydroepiandrosterone, Endoplasmatic Reticulum
   16alpha-hydroxydehydroepiandrosterone [endoplasmic reticulum] + ATP [cytosol] + H2O [cytosol] -> ADP [cytosol] + H+ [cytosol] + Pi [cytosol] + 16alpha-hydroxydehydroepiandrosterone [cytosol]
   Evidence: PMID 15290871

3368. Transport of 16Alpha-Hydroxydehydroepiandrosterone, Extracellular
   ATP [cytosol] + H2O [cytosol] + 16alpha-hydroxydehydroepiandrosterone [cytosol] -> ADP [cytosol] + H+ [cytosol] + Pi [cytosol] + 16alpha-hydroxydehydroepiandrosterone [extracellular]
   Genes: ABCB1
   Evidence: PMID 15290871

3369. Transport of 5Alpha-Androstane-3, 17-Dione, Endoplasmatic Reticulum
   5alpha-androstane-3,17-dione [endoplasmic reticulum] + ATP [cytosol] + H2O [cytosol] -> 5alpha-androstane-3,17-dione [cytosol] + ADP [cytosol] + H+ [cytosol] + Pi [cytosol]
   Evidence: PMID 15290871 Closed in the default model.

3370. Transport of 5Alpha-Androstane-3, 17-Dione, Extracellular
   5alpha-androstane-3,17-dione [cytosol] + ATP [cytosol] + H2O [cytosol] -> ADP [cytosol] + H+ [cytosol] + Pi [cytosol] + 5alpha-androstane-3,17-dione [extracellular]
   Genes: ABCB1
   Evidence: PMID 15290871

3371. Transport of Estrone, Extracellular
   ATP [cytosol] + estrone [cytosol] + H2O [cytosol] -> ADP [cytosol] + H+ [cytosol] + Pi [cytosol] + estrone [extracellular]
   Evidence: PMID 15290871, 11105986

3372. Transport of 2-Hydroxyestrone, Extracellular
   2-hydroxyestrone [cytosol] + ATP [cytosol] + H2O [cytosol] -> ADP [cytosol] + H+ [cytosol] + Pi [cytosol] + 2-hydroxyestrone [extracellular]
   Evidence: PMID 15290871, 11105986

3373. Transport of Cholesterol-Ester-Palm, Endoplasmatic Reticulum, within Lipoproteins
   cholesterol-ester-palm [endoplasmic reticulum] -> cholesterol-ester-palm [cytosol]
   Evidence: PMID 10998465 Closed in the default model.

3374. Transport of Cholesterol-Ester-Palm, Extracellular Space, within Lipoproteins
   cholesterol-ester-palm [cytosol] -> cholesterol-ester-palm [extracellular]
   Evidence: PMID 10998465 Closed in the default model.

3375. Transport of (24S)-24-Hydroxycholesterol, Endoplasmatic Reticulum, within Lipoproteins
   24-hydroxycholesterol [endoplasmic reticulum] -> 24-hydroxycholesterol [cytosol]
   Evidence: PMID 10998465 Closed in the default model.

3376. Transport of (24S)-24-Hydroxycholesterol, Extracellular Space, within Lipoproteins
   24-hydroxycholesterol [cytosol] -> 24-hydroxycholesterol [extracellular]
   Evidence: PMID 10998465

3377. Transport of 25-Hydroxycholesterol, Endoplasmatic Reticulum, within Lipoproteins
   25-hydroxycholesterol [endoplasmic reticulum] -> 25-hydroxycholesterol [cytosol]
   Evidence: PMID 10998465

3378. Transport of 25-Hydroxycholesterol, Extracellular Space, within Lipoproteins
   25-hydroxycholesterol [cytosol] -> 25-hydroxycholesterol [extracellular]
   Evidence: PMID 10998465

3379. Transport of Desmosterol, Endoplasmatic Reticulum, within Lipoproteins
   desmosterol [endoplasmic reticulum] -> desmosterol [cytosol]
   Evidence: PMID 10998465 Closed in the default model.

3380. Transport of Desmosterol, Extracellular Space, within Lipoproteins
   desmosterol [cytosol] -> desmosterol [extracellular]
   Evidence: PMID 10998465

3381. Transport of 3-Iodo-L-Tyrosine
   3-iodo-L-tyrosine [cytosol] + Na+ [extracellular] <-> Na+ [cytosol] + 3-iodo-L-tyrosine [extracellular]

3382. Transport of 3, 5-Diiodo-L-Tyrosine
   3,5-diiodo-L-tyrosine [cytosol] + Na+ [extracellular] <-> Na+ [cytosol] + 3,5-diiodo-L-tyrosine [extracellular]